# Microbial metabolism in diverse environments - Halorarum halophilum (part 2 of 2)
KEGG pathway halg01120
Organism: Halorarum halophilum (Prokaryotes > Archaea > Methanobacteriota > Halorarum)
The steps and any description are KEGG's general ones. This genome's genes are matched to them by orthology.

Further reactions
  Thiosulfate <=> Tetrathionate. 2 Thiosulfate + Decylubiquinone <=> Tetrathionate + Decylubiquinol (R07177, EC 1.8.5.2). Catalysed by thiosulfate dehydrogenase (quinone) large subunit: HUG10_00550, HUG10_04280, HUG10_16275, HUG10_20165.
  2-Methylcitrate <=> (Z)-But-2-ene-1,2,3-tricarboxylate. 2-Methylcitrate <=> (Z)-But-2-ene-1,2,3-tricarboxylate + H2O (R04424, EC 4.2.1.79). Catalysed by 2-methylcitrate dehydratase: HUG10_17540.
  Acetaldehyde <=> Acetate. Acetaldehyde + NAD+ + H2O <=> Acetate + NADH + H+ (R00710, EC 1.2.1.3). Catalysed by aldehyde dehydrogenase (NAD+): HUG10_08070, HUG10_15605, HUG10_18575, HUG10_19105.
  Acetate <=> Acetyl-CoA. ATP + Acetate + CoA <=> ADP + Acetyl-CoA + Orthophosphate (R00229, EC 6.2.1.13). Catalysed by acetate---CoA ligase (ADP-forming) subunit alpha: HUG10_18635; acetate---CoA ligase (ADP-forming) subunit beta: HUG10_18630; acetate---CoA ligase (ADP-forming): HUG10_15260.
  Pyruvate <=> Phosphoenolpyruvate. ATP + Pyruvate <=> ADP + Phosphoenolpyruvate (R00200, EC 2.7.1.40). Catalysed by pyruvate kinase: pyk (HUG10_01160).
  Phosphoenolpyruvate <=> Enolpyruvoyl-2-diphospho-5'-guanosine. Phosphoenolpyruvate + GTP <=> Enolpyruvoyl-2-diphospho-5'-guanosine + Diphosphate (R12646, EC 2.7.7.105). Catalysed by 2-phospho-L-lactate/phosphoenolpyruvate guanylyltransferase: cofC.
  Enolpyruvoyl-2-diphospho-5'-guanosine + 7,8-Didemethyl-8-hydroxy-5-deazariboflavin <=> Dehydro coenzyme F420-0. Enolpyruvoyl-2-diphospho-5'-guanosine + 7,8-Didemethyl-8-hydroxy-5-deazariboflavin <=> GMP + Dehydro coenzyme F420-0 (R12648, EC 2.7.8.28). Catalysed by LPPG:FO 2-phospho-L-lactate transferase: HUG10_03145.
  Pyruvate <=> Acetyl-CoA. Pyruvate + CoA + NAD+ <=> Acetyl-CoA + CO2 + NADH + H+ (R00209, EC 1.2.1.104). Catalysed by pyruvate dehydrogenase E1 component subunit alpha: pdhA (HUG10_02365), HUG10_06880, HUG10_09770, pdhA (HUG10_12115), HUG10_15120, HUG10_17875; pyruvate dehydrogenase E1 component subunit beta: HUG10_02360, HUG10_06885, HUG10_12110, HUG10_15115; dihydrolipoyl dehydrogenase: lpdA (HUG10_12640), lpdA (HUG10_15105); pyruvate dehydrogenase E2 component (dihydrolipoyllysine-residue acetyltransferase): HUG10_06890, HUG10_12105, HUG10_15110.
  Pyruvate + Succinate semialdehyde <=> 2,4-Dihydroxyhept-2-enedioate. Succinate semialdehyde + Pyruvate <=> 2,4-Dihydroxyhept-2-enedioate (R01647, EC 4.1.2.52). Catalysed by 4-hydroxy-2-oxoheptanedioate aldolase: HUG10_06935, HUG10_07060, HUG10_08700.
  Succinate semialdehyde <=> Succinate. Succinate semialdehyde + NAD+ + H2O <=> Succinate + NADH + H+ (R00713, EC 1.2.1.16). Catalysed by succinate-semialdehyde dehydrogenase / glutarate-semialdehyde dehydrogenase: HUG10_05550.
  Succinate semialdehyde <=> Succinate. Succinate semialdehyde + NADP+ + H2O <=> Succinate + NADPH + H+ (R00714, EC 1.2.1.16, 1.2.1.79). Catalysed by succinate-semialdehyde dehydrogenase / glutarate-semialdehyde dehydrogenase: HUG10_05550.
  (S)-3-Hydroxybutanoyl-CoA <=> Acetoacetyl-CoA. (S)-3-Hydroxybutanoyl-CoA + NADP+ <=> Acetoacetyl-CoA + NADPH + H+ (R01976, EC 1.1.1.157). Catalysed by 3-hydroxybutyryl-CoA dehydrogenase: HUG10_03940, HUG10_06735.
  L-Glutamate <=> L-Glutamine. 2 L-Glutamate + 2 Oxidized ferredoxin <=> L-Glutamine + 2-Oxoglutarate + 2 Reduced ferredoxin + 2 H+ (R00021, EC 1.4.7.1). Catalysed by glutamate synthase (ferredoxin): gltB (HUG10_00530).
  L-Glutamate <=> 2-Oxoglutarate. L-Glutamate + NAD+ + H2O <=> 2-Oxoglutarate + Ammonia + NADH + H+ (R00243, EC 1.4.1.3). Catalysed by glutamate dehydrogenase (NAD(P)+): HUG10_07260, HUG10_15675.
  2-Oxoglutarate <=> Succinyl-CoA. 2-Oxoglutarate + CoA + NAD+ <=> Succinyl-CoA + CO2 + NADH + H+ (R08549, EC 1.2.1.105). Catalysed by dihydrolipoyl dehydrogenase: lpdA.
  4-Aminobutanoate <=> Succinate semialdehyde. 4-Aminobutanoate + 2-Oxoglutarate <=> Succinate semialdehyde + L-Glutamate (R01648, EC 2.6.1.19). Catalysed by 4-aminobutyrate aminotransferase: HUG10_08580, HUG10_11135.
  L-Glutamate <=> L-Glutamyl-tRNA(Glu). tRNA(Glu) + L-Glutamate + ATP <=> L-Glutamyl-tRNA(Glu) + Diphosphate + AMP (R05578, EC 6.1.1.17). Catalysed by glutamyl-tRNA synthetase: HUG10_05045.
  L-Glutamyl-tRNA(Glu) <=> (S)-4-Amino-5-oxopentanoate. L-Glutamyl-tRNA(Glu) + NADPH + H+ <=> (S)-4-Amino-5-oxopentanoate + tRNA(Glu) + NADP+ (R04109, EC 1.2.1.70). Catalysed by glutamyl-tRNA reductase: HUG10_09270.
  (S)-4-Amino-5-oxopentanoate <=> 5-Aminolevulinate. 5-Aminolevulinate <=> (S)-4-Amino-5-oxopentanoate (R02272, EC 5.4.3.8). Catalysed by glutamate-1-semialdehyde 2,1-aminomutase: HUG10_07120, HUG10_12895.
  5-Aminolevulinate <=> Porphobilinogen. 2 5-Aminolevulinate <=> Porphobilinogen + 2 H2O (R00036, EC 4.2.1.24). Catalysed by porphobilinogen synthase: hemB (HUG10_12765).
  Porphobilinogen <=> Hydroxymethylbilane. 4 Porphobilinogen + H2O <=> Hydroxymethylbilane + 4 Ammonia (R00084, EC 2.5.1.61). Catalysed by hydroxymethylbilane synthase: hemC (HUG10_12820).
  Hydroxymethylbilane <=> Uroporphyrinogen III. Hydroxymethylbilane <=> Uroporphyrinogen III + H2O (R03165, EC 4.2.1.75). Catalysed by uroporphyrinogen-III synthase: HUG10_12830.
  Uroporphyrinogen III <=> Precorrin 2. 2 S-Adenosyl-L-methionine + Uroporphyrinogen III <=> 2 S-Adenosyl-L-homocysteine + Precorrin 2 (R03194, EC 2.1.1.107). Catalysed by uroporphyrin-III C-methyltransferase: cobA (HUG10_12825).
  Isocitrate <=> Glyoxylate. Isocitrate <=> Succinate + Glyoxylate (R00479, EC 4.1.3.1). Catalysed by isocitrate/methylisocitrate lyase: HUG10_17635.
  3-Phospho-D-glycerate <=> 3-Phosphonooxypyruvate. 3-Phospho-D-glycerate + NAD+ <=> 3-Phosphonooxypyruvate + NADH + H+ (R01513, EC 1.1.1.95). Catalysed by D-3-phosphoglycerate dehydrogenase / 2-oxoglutarate reductase: HUG10_06855, HUG10_07045, HUG10_12950.
  Glycerone phosphate <=> Methylglyoxal. Glycerone phosphate <=> Methylglyoxal + Orthophosphate (R01016, EC 4.2.3.3). Catalysed by methylglyoxal synthase: HUG10_06160.
  D-Ribose 5-phosphate <=> 5-Phospho-alpha-D-ribose 1-diphosphate. ATP + D-Ribose 5-phosphate <=> AMP + 5-Phospho-alpha-D-ribose 1-diphosphate (R01049, EC 2.7.6.1). Catalysed by ribose-phosphate pyrophosphokinase: prs (HUG10_13810).
  L-Serine <=> O-Acetyl-L-serine. L-Serine + Acetyl-CoA <=> O-Acetyl-L-serine + CoA (R00586, EC 2.3.1.30). Catalysed by serine O-acetyltransferase: HUG10_08780.
  Hydrogen sulfide + O-Acetyl-L-serine <=> Acetate + L-Cysteine. O-Acetyl-L-serine + Hydrogen sulfide <=> L-Cysteine + Acetate (R00897, EC 2.5.1.47). Catalysed by cysteine synthase: HUG10_05055.
  L-Serine <=> 5,10-Methylenetetrahydromethanopterin. L-Serine + 5,6,7,8-Tetrahydromethanopterin <=> 5,10-Methylenetetrahydromethanopterin + Glycine + H2O (R09099, EC 2.1.2.1). Catalysed by glycine hydroxymethyltransferase: HUG10_03615.
  2-Phospho-D-glycerate <=> 3-Phospho-D-glycerate (R01518, EC 5.4.2.11, 5.4.2.12). Catalysed by 2,3-bisphosphoglycerate-independent phosphoglycerate mutase: HUG10_01170; 2,3-bisphosphoglycerate-dependent phosphoglycerate mutase: HUG10_11550; 2,3-bisphosphoglycerate-independent phosphoglycerate mutase: HUG10_00020.
  alpha-D-Glucose 6-phosphate <=> beta-D-Fructose 6-phosphate (R02740, EC 5.3.1.9). Catalysed by glucose-6-phosphate isomerase: HUG10_10320.
  2,5-Dihydroxybenzoate <=> Maleylpyruvate. 2,5-Dihydroxybenzoate + Oxygen <=> Maleylpyruvate (R02656, EC 1.13.11.4). Catalysed by gentisate 1,2-dioxygenase: HUG10_18615.
  Formate <=> CO2. Formate + NAD+ <=> H+ + CO2 + NADH (R00519, EC 1.17.1.9). Catalysed by formate dehydrogenase major subunit: HUG10_09445; formate dehydrogenase iron-sulfur subunit: HUG10_09440.
  4-Hydroxybenzoate <=> 4-Hydroxybenzoyl-CoA. 4-Hydroxybenzoyl-CoA + H2O <=> 4-Hydroxybenzoate + CoA (R01301, EC 3.1.2.23). Catalysed by 4-hydroxybenzoyl-CoA thioesterase: HUG10_18625.
  2,3-Dihydroxytoluene <=> 2-Hydroxy-6-keto-2,4-heptadienoate. 2,3-Dihydroxytoluene + Oxygen <=> 2-Hydroxy-6-keto-2,4-heptadienoate (R04089, EC 1.13.11.2). Catalysed by catechol 2,3-dioxygenase: HUG10_04865.
  Coenzyme F420 <=> Reduced coenzyme F420. Coenzyme F420 + Hydrogen <=> Reduced coenzyme F420 (R03025, EC 1.12.98.1). Catalysed by coenzyme F420 hydrogenase subunit beta: HUG10_08905.
  L-Aspartate 4-semialdehyde <=> (2S,4S)-4-Hydroxy-2,3,4,5-tetrahydrodipicolinate. L-Aspartate 4-semialdehyde + Pyruvate <=> (2S,4S)-4-Hydroxy-2,3,4,5-tetrahydrodipicolinate + H2O (R10147, EC 4.3.3.7). Catalysed by 4-hydroxy-tetrahydrodipicolinate synthase: HUG10_02090, HUG10_06835, HUG10_07035, HUG10_07230, HUG10_15370, HUG10_15410, HUG10_16060, HUG10_20265.
  L-2,4-Diaminobutanoate <=> 1,3-Diaminopropane. L-2,4-Diaminobutanoate <=> 1,3-Diaminopropane + CO2 (R07650, EC 4.1.1.86). Catalysed by L-2,4-diaminobutyrate decarboxylase: HUG10_15985.
  5-Hydroxyectoine <=> (2S,3S)-2-Acetamido-3-hydroxy-4-aminobutyrate. 5-Hydroxyectoine + H2O <=> (2S,3S)-2-Acetamido-3-hydroxy-4-aminobutyrate (R13638, EC 3.5.4.44). Catalysed by ectoine hydrolase: HUG10_11110.
  3-Oxopimeloyl-CoA <=> Glutaryl-CoA. 3-Oxopimeloyl-CoA + CoA <=> Glutaryl-CoA + Acetyl-CoA (R05586, EC 2.3.1.16). Catalysed by acetyl-CoA acyltransferase: HUG10_11000.
  Ammonia <=> L-Glutamine. ATP + L-Glutamate + Ammonia <=> ADP + Orthophosphate + L-Glutamine (R00253, EC 6.3.1.2). Catalysed by glutamine synthetase: glnA (HUG10_13610).
  Acrylic acid <=> Acrylamide. Acrylic acid + Ammonia <=> Acrylamide + H2O (R05551, EC 3.5.1.4). Catalysed by amidase: HUG10_13980, HUG10_14400, HUG10_18490.
  Acrylamide <=> Acrylonitrile. Acrylamide <=> Acrylonitrile + H2O (R05379, EC 4.2.1.84). Catalysed by nitrile hydratase subunit alpha: nthA (HUG10_08440); nitrile hydratase subunit beta: nthB (HUG10_08435).
  Thiosulfate <=> Sulfite. Thiosulfate + Cyanide ion <=> Sulfite + Thiocyanate (R01931, EC 2.8.1.1). Catalysed by thiosulfate/3-mercaptopyruvate sulfurtransferase: HUG10_12150, HUG10_12155.
  Parapyruvate <=> Pyruvate. Parapyruvate <=> 2 Pyruvate (R00008, EC 4.1.3.17). Catalysed by 4-hydroxy-4-methyl-2-oxoglutarate aldolase: HUG10_07110, HUG10_07655, HUG10_15900.
  UDP-glucose <=> UDP-glucuronate. UDP-glucose + H2O + 2 NAD+ <=> UDP-glucuronate + 2 NADH + 2 H+ (R00286, EC 1.1.1.22). Catalysed by UDPglucose 6-dehydrogenase: HUG10_07465, HUG10_14575.
  4-Carboxy-4-hydroxy-2-oxoadipate <=> Pyruvate + Oxaloacetate. 4-Carboxy-4-hydroxy-2-oxoadipate <=> Oxaloacetate + Pyruvate (R00350, EC 4.1.3.17). Catalysed by 4-hydroxy-4-methyl-2-oxoglutarate aldolase: HUG10_07110, HUG10_07655, HUG10_15900.
  O-Phospho-L-serine <=> L-Serine. O-Phospho-L-serine + H2O <=> L-Serine + Orthophosphate (R00582, EC 3.1.3.3). Catalysed by phosphoserine phosphatase: serB (HUG10_12965).
  Ethanol <=> Acetaldehyde. Ethanol + NAD+ <=> Acetaldehyde + NADH + H+ (R00754, EC 1.1.1.1). Catalysed by alcohol dehydrogenase: HUG10_01885.
  D-Fructose 1-phosphate <=> Glycerone phosphate. D-Fructose 1-phosphate <=> Glycerone phosphate + D-Glyceraldehyde (R02568, EC 4.1.2.13). Catalysed by fructose-bisphosphate aldolase, class I: HUG10_06745; fructose-bisphosphate aldolase / 2-amino-3,7-dideoxy-D-threo-hept-6-ulosonate synthase: HUG10_01095.
  beta-D-Glucose <=> D-Glucono-1,5-lactone. beta-D-Glucose + NAD+ <=> D-Glucono-1,5-lactone + NADH + H+ (R01520, EC 1.1.1.47). Catalysed by glucose 1-dehydrogenase: HUG10_06820.
  D-Glucono-1,5-lactone <=> D-Gluconic acid. D-Glucono-1,5-lactone + H2O <=> D-Gluconic acid (R01519, EC 3.1.1.17). Catalysed by gluconolactonase: HUG10_07195, HUG10_15520.
  beta-D-Glucose <=> D-Glucono-1,5-lactone. beta-D-Glucose + NADP+ <=> D-Glucono-1,5-lactone + NADPH + H+ (R01521, EC 1.1.1.47). Catalysed by glucose 1-dehydrogenase: HUG10_06820.
  beta-D-Glucose <=> beta-D-Glucose 6-phosphate. ATP + beta-D-Glucose <=> ADP + beta-D-Glucose 6-phosphate (R01600, EC 2.7.1.2). Catalysed by glucokinase: HUG10_16775.
  alpha-D-Glucose <=> alpha-D-Glucose 6-phosphate. ATP + alpha-D-Glucose <=> ADP + alpha-D-Glucose 6-phosphate (R01786, EC 2.7.1.2). Catalysed by glucokinase: HUG10_16775.
  D-Glucose 1-phosphate <=> alpha-D-Glucose 6-phosphate (R00959, EC 5.4.2.2). Catalysed by phosphomannomutase / phosphoglucomutase: glmM (HUG10_12635).
  Butanoyl-CoA <=> Crotonoyl-CoA. Butanoyl-CoA + FAD <=> FADH2 + Crotonoyl-CoA (R01175, EC 1.3.8.1). Catalysed by butyryl-CoA dehydrogenase: HUG10_06395.
  myo-Inositol <=> 2,4,6/3,5-Pentahydroxycyclohexanone. myo-Inositol + NAD+ <=> 2,4,6/3,5-Pentahydroxycyclohexanone + NADH + H+ (R01183, EC 1.1.1.18). Catalysed by myo-inositol 2-dehydrogenase / D-chiro-inositol 1-dehydrogenase: HUG10_09670.
  Benzoyl phosphate <=> Benzoate. Benzoyl phosphate + H2O <=> Benzoate + Orthophosphate (R01421, EC 3.6.1.7). Catalysed by acylphosphatase: HUG10_07995.
  D-Glucuronate <=> D-Fructuronate (R01482, EC 5.3.1.12). Catalysed by glucuronate isomerase: uxaC.
  Pyridoxine <=> Pyridoxal. Pyridoxine + NADP+ <=> Pyridoxal + NADPH + H+ (R01708, EC 1.1.1.65). Catalysed by pyridoxine 4-dehydrogenase: HUG10_04210.
  L-Homoserine <=> O-Phospho-L-homoserine. ATP + L-Homoserine <=> ADP + O-Phospho-L-homoserine (R01771, EC 2.7.1.39). Catalysed by homoserine kinase: HUG10_01190.
  O-Phospho-L-homoserine <=> L-Threonine. O-Phospho-L-homoserine + H2O <=> L-Threonine + Orthophosphate (R01466, EC 4.2.3.1). Catalysed by threonine synthase: HUG10_01760, HUG10_11195, HUG10_12935, HUG10_16035, thrC (HUG10_16205), HUG10_17870.
  L-Threonine <=> Glycine. L-Threonine <=> Glycine + Acetaldehyde (R00751, EC 4.1.2.48). Catalysed by threonine aldolase: HUG10_13545.
  L-Homoserine <=> L-Aspartate 4-semialdehyde. L-Homoserine + NAD+ <=> L-Aspartate 4-semialdehyde + NADH + H+ (R01773, EC 1.1.1.3). Catalysed by homoserine dehydrogenase: HUG10_15915, HUG10_17245.
  L-Homoserine <=> L-Aspartate 4-semialdehyde. L-Homoserine + NADP+ <=> L-Aspartate 4-semialdehyde + NADPH + H+ (R01775, EC 1.1.1.3). Catalysed by homoserine dehydrogenase: HUG10_15915, HUG10_17245.
  L-Homoserine <=> O-Succinyl-L-homoserine. Succinyl-CoA + L-Homoserine <=> CoA + O-Succinyl-L-homoserine (R01777, EC 2.3.1.46). Catalysed by homoserine O-acetyltransferase/O-succinyltransferase: metX (HUG10_12995).
  Digalacturonate <=> D-Galacturonate. Digalacturonate + H2O <=> 2 D-Galacturonate (R07413, EC 3.2.1.67). Catalysed by galacturan 1,4-alpha-galacturonidase: HUG10_15405, HUG10_16360.
  Pectate <=> 4-(4-Deoxy-alpha-D-gluc-4-enuronosyl)-D-galacturonate. Pectate <=> 4-(4-Deoxy-alpha-D-gluc-4-enuronosyl)-D-galacturonate + Pectate (R02361, EC 4.2.2.2). Catalysed by pectate lyase: HUG10_15300.
  (S)-Lactaldehyde <=> (S)-Lactate. (S)-Lactaldehyde + NAD+ + H2O <=> (S)-Lactate + NADH + H+ (R01446, EC 1.2.1.22). Catalysed by lactaldehyde dehydrogenase: HUG10_16055.
  L-Rhamnonate <=> 2-Dehydro-3-deoxy-L-rhamnonate. L-Rhamnonate <=> 2-Dehydro-3-deoxy-L-rhamnonate + H2O (R03774, EC 4.2.1.90). Catalysed by L-rhamnonate dehydratase: HUG10_06905, HUG10_15440.
  2,4-Diketo-3-deoxy-L-fuconate <=> (S)-Lactate. 2,4-Diketo-3-deoxy-L-fuconate + H2O <=> (S)-Lactate + Pyruvate (R10691, EC 3.7.1.26). Catalysed by 2,4-didehydro-3-deoxy-L-rhamnonate hydrolase: HUG10_15450.
  epsilon-Caprolactone <=> 6-Hydroxyhexanoic acid. epsilon-Caprolactone + H2O <=> 6-Hydroxyhexanoic acid (R03751, EC 3.1.1.17). Catalysed by gluconolactonase: HUG10_07195, HUG10_15520.
  N-Succinyl-LL-2,6-diaminoheptanedioate <=> LL-2,6-Diaminoheptanedioate. N-Succinyl-LL-2,6-diaminoheptanedioate + H2O <=> Succinate + LL-2,6-Diaminoheptanedioate (R02734, EC 3.5.1.18). Catalysed by succinyl-diaminopimelate desuccinylase: HUG10_02115, HUG10_07605, HUG10_15615, HUG10_15635.
  LL-2,6-Diaminoheptanedioate <=> meso-2,6-Diaminoheptanedioate (R02735, EC 5.1.1.7). Catalysed by diaminopimelate epimerase: dapF (HUG10_02110).
  meso-2,6-Diaminoheptanedioate <=> L-Lysine. meso-2,6-Diaminoheptanedioate <=> L-Lysine + CO2 (R00451, EC 4.1.1.20). Catalysed by diaminopimelate decarboxylase: lysA (HUG10_02105).
  7-Methyl-3-oxo-6-octenoyl-CoA <=> 5-Methylhex-4-enoyl-CoA + Acetyl-CoA. 7-Methyl-3-oxo-6-octenoyl-CoA + CoA <=> 5-Methylhex-4-enoyl-CoA + Acetyl-CoA (R08091, EC 2.3.1.16). Catalysed by acetyl-CoA acyltransferase: HUG10_11000.
  5-Methyl-3-oxo-4-hexenoyl-CoA <=> 3-Methylcrotonyl-CoA. 5-Methyl-3-oxo-4-hexenoyl-CoA + CoA <=> 3-Methylcrotonyl-CoA + Acetyl-CoA (R08095, EC 2.3.1.16). Catalysed by acetyl-CoA acyltransferase: HUG10_11000.
  2,3,4,5-Tetrahydrodipicolinate <=> (2S,4S)-4-Hydroxy-2,3,4,5-tetrahydrodipicolinate. 2,3,4,5-Tetrahydrodipicolinate + NAD+ + H2O <=> (2S,4S)-4-Hydroxy-2,3,4,5-tetrahydrodipicolinate + NADH + H+ (R04198, EC 1.17.1.8). Catalysed by 4-hydroxy-tetrahydrodipicolinate reductase: dapB (HUG10_02095).
  2,3,4,5-Tetrahydrodipicolinate <=> (2S,4S)-4-Hydroxy-2,3,4,5-tetrahydrodipicolinate. 2,3,4,5-Tetrahydrodipicolinate + NADP+ + H2O <=> (2S,4S)-4-Hydroxy-2,3,4,5-tetrahydrodipicolinate + NADPH + H+ (R04199, EC 1.17.1.8). Catalysed by 4-hydroxy-tetrahydrodipicolinate reductase: dapB.
  2,3,4,5-Tetrahydrodipicolinate <=> N-Succinyl-2-L-amino-6-oxoheptanedioate. Succinyl-CoA + 2,3,4,5-Tetrahydrodipicolinate + H2O <=> CoA + N-Succinyl-2-L-amino-6-oxoheptanedioate (R04365, EC 2.3.1.117). Catalysed by 2,3,4,5-tetrahydropyridine-2,6-dicarboxylate N-succinyltransferase: HUG10_02100.
  3-Sulfocatechol <=> 2-Hydroxymuconate. 3-Sulfocatechol + Oxygen + H2O <=> 2-Hydroxymuconate + Sulfite (R07795, EC 1.13.11.2). Catalysed by catechol 2,3-dioxygenase: HUG10_04865.
  Chloroacetaldehyde <=> Chloroacetic acid. Chloroacetaldehyde + NAD+ + H2O <=> Chloroacetic acid + NADH + H+ (R05286, EC 1.2.1.3). Catalysed by aldehyde dehydrogenase (NAD+): HUG10_08070, HUG10_15605, HUG10_18575, HUG10_19105.
  Chloroacetic acid <=> Glycolate. Chloroacetic acid + H2O <=> Glycolate + Hydrochloric acid (R05287, EC 3.8.1.2). Catalysed by 2-haloacid dehalogenase: HUG10_14150.
  trans-3-Chloro-2-propene-1-ol <=> trans-3-Chloroallyl aldehyde. trans-3-Chloro-2-propene-1-ol + NAD+ <=> trans-3-Chloroallyl aldehyde + NADH + H+ (R05233, EC 1.1.1.1). Catalysed by alcohol dehydrogenase: HUG10_01885.
  trans-3-Chloroallyl aldehyde <=> trans-3-Chloroacrylic acid. trans-3-Chloroallyl aldehyde + H2O <=> trans-3-Chloroacrylic acid + 2 H+ (R05237, EC 1.2.1.3). Catalysed by aldehyde dehydrogenase (NAD+): HUG10_08070, HUG10_15605, HUG10_18575, HUG10_19105.
  cis-3-Chloro-2-propene-1-ol <=> cis-3-Chloroallyl aldehyde. cis-3-Chloro-2-propene-1-ol + NAD+ <=> cis-3-Chloroallyl aldehyde + NADH + H+ (R05234, EC 1.1.1.1). Catalysed by alcohol dehydrogenase: HUG10_01885.
  cis-3-Chloroallyl aldehyde <=> cis-3-Chloroacrylic acid. cis-3-Chloroallyl aldehyde + H2O <=> cis-3-Chloroacrylic acid + 2 H+ (R05238, EC 1.2.1.3). Catalysed by aldehyde dehydrogenase (NAD+): HUG10_08070, HUG10_15605, HUG10_18575, HUG10_19105.
  3-Vinylcatechol <=> 2-Hydroxy-6-oxoocta-2,4,7-trienoate. 3-Vinylcatechol + Oxygen <=> 2-Hydroxy-6-oxoocta-2,4,7-trienoate (R05404, EC 1.13.11.2). Catalysed by catechol 2,3-dioxygenase: HUG10_04865.
  Benzoylacetyl-CoA <=> Benzoyl-CoA. Benzoylacetyl-CoA + CoA <=> Benzoyl-CoA + Acetyl-CoA (R05506, EC 2.3.1.16). Catalysed by acetyl-CoA acyltransferase: HUG10_11000.
  3-(3-Hydroxyphenyl)propanoic acid <=> 3-(2,3-Dihydroxyphenyl)propanoate. 3-(3-Hydroxyphenyl)propanoic acid + Oxygen + NADH + H+ <=> 3-(2,3-Dihydroxyphenyl)propanoate + H2O + NAD+ (R06786, EC 1.14.13.127). Catalysed by 3-(3-hydroxy-phenyl)propionate hydroxylase: HUG10_18580.
  4-Chlorocatechol <=> 5-Chloro-2-hydroxymuconic semialdehyde. 4-Chlorocatechol + Oxygen <=> 5-Chloro-2-hydroxymuconic semialdehyde (R05406, EC 1.13.11.2). Catalysed by catechol 2,3-dioxygenase: HUG10_04865.
  D-Mannonate <=> 2-Dehydro-3-deoxy-D-gluconate. D-Mannonate <=> 2-Dehydro-3-deoxy-D-gluconate + H2O (R05606, EC 4.2.1.8). Catalysed by mannonate dehydratase: HUG10_16315, HUG10_16355, HUG10_16365.
  1-Hydroxymethylnaphthalene <=> 1-Naphthaldehyde. 1-Hydroxymethylnaphthalene + NAD+ <=> 1-Naphthaldehyde + NADH + H+ (R06917, EC 1.1.1.1). Catalysed by alcohol dehydrogenase: HUG10_01885.
  (2-Naphthyl)methanol <=> 2-Naphthaldehyde. (2-Naphthyl)methanol + NAD+ <=> 2-Naphthaldehyde + NADH + H+ (R06927, EC 1.1.1.1). Catalysed by alcohol dehydrogenase: HUG10_01885.
  Phenylacetonitrile <=> 2-Phenylacetamide. Phenylacetonitrile + H2O <=> 2-Phenylacetamide (R07854, EC 4.2.1.84). Catalysed by nitrile hydratase subunit alpha: nthA; nitrile hydratase subunit beta: nthB.
  2-Phenylacetamide <=> Phenylacetic acid. 2-Phenylacetamide + H2O <=> Phenylacetic acid + Ammonia (R02540, EC 3.5.1.4). Catalysed by amidase: HUG10_13980, HUG10_14400, HUG10_18490.
  Bromoxynil <=> 3,5-Dibromo-4-hydroxybenzamide. Bromoxynil + H2O <=> 3,5-Dibromo-4-hydroxybenzamide (R07780, EC 4.2.1.84). Catalysed by nitrile hydratase subunit alpha: nthA; nitrile hydratase subunit beta: nthB.
  Benzonitrile <=> Benzamide. Benzonitrile + H2O <=> Benzamide (R05596, EC 4.2.1.84). Catalysed by nitrile hydratase subunit alpha: nthA; nitrile hydratase subunit beta: nthB.
  Benzamide <=> Benzoate. Benzamide + H2O <=> Benzoate + Ammonia (R05590, EC 3.5.1.4). Catalysed by amidase: HUG10_13980, HUG10_14400, HUG10_18490.
  2,4-Diamino-6-nitrotoluene <=> 2,4-Diamino-6-hydroxylaminotoluene (R08034, EC 1.2.7.1). Catalysed by pyruvate ferredoxin oxidoreductase alpha subunit: HUG10_05790; pyruvate ferredoxin oxidoreductase beta subunit: HUG10_05795.
  1D-chiro-Inositol <=> 1-Keto-D-chiro-inositol. 1D-chiro-Inositol + NAD+ <=> 1-Keto-D-chiro-inositol + NADH + H+ (R09951, EC 1.1.1.369). Catalysed by myo-inositol 2-dehydrogenase / D-chiro-inositol 1-dehydrogenase: HUG10_09670.
  3,24-Dioxocholest-4-en-26-oyl-CoA <=> 3-Oxochol-4-en-24-oyl-CoA. 3,24-Dioxocholest-4-en-26-oyl-CoA + CoA <=> 3-Oxochol-4-en-24-oyl-CoA + Propanoyl-CoA (R13467, EC 2.3.1.16). Catalysed by acetyl-CoA acyltransferase: HUG10_11000.
  3,22-Dioxochol-4-en-24-oyl-CoA <=> 3-Oxopregnene-20-carboxyl-CoA. 3,22-Dioxochol-4-en-24-oyl-CoA + CoA <=> 3-Oxopregnene-20-carboxyl-CoA + Acetyl-CoA (R13471, EC 2.3.1.16). Catalysed by acetyl-CoA acyltransferase: HUG10_11000.
  3-[(3aS,4S,5R,7aS)-5-Hydroxy-7a-methyl-1-oxooctahydro-1H-inden-4-yl]-3-oxopropanoyl-CoA <=> (3aS,4S,5R,7aS)-5-Hydroxy-7a-methyl-1-oxooctahydro-1H-indene-4-carboxyl-CoA + Acetyl-CoA. 3-[(3aS,4S,5R,7aS)-5-Hydroxy-7a-methyl-1-oxooctahydro-1H-inden-4-yl]-3-oxopropanoyl-CoA + CoA <=> (3aS,4S,5R,7aS)-5-Hydroxy-7a-methyl-1-oxooctahydro-1H-indene-4-carboxyl-CoA + Acetyl-CoA (R13479, EC 2.3.1.16). Catalysed by acetyl-CoA acyltransferase: HUG10_11000.
  9-Carboxy-6-methyl-3,7-dioxononanoyl-CoA <=> 7-Carboxy-4-methyl-5-oxoheptanoyl-CoA. 9-Carboxy-6-methyl-3,7-dioxononanoyl-CoA + CoA <=> 7-Carboxy-4-methyl-5-oxoheptanoyl-CoA + Acetyl-CoA (R13483, EC 2.3.1.16). Catalysed by acetyl-CoA acyltransferase: HUG10_11000.

Other genes on the map
  HUG10_02185: glucose 1-dehydrogenase [K22969; EC 1.1.1.47]
  HUG10_01595: cupin domain-containing protein [K26933; EC 4.2.99.25]
  HUG10_20290: cupin domain-containing protein [K26933; EC 4.2.99.25]

Modules complete in this genome
  F420 biosynthesis, archaea (M00378)
  CAM (Crassulacean acid metabolism), dark (M00168)
  Semi-phosphorylative Entner-Doudoroff pathway, gluconate => glycerate-3P (M00308)
  Methylcitrate cycle (M00982)
